iNJ661 (opencobra/m_model_collection): Glutamate metabolism
Organism: Mycobacterium tuberculosis H37Rv
3 reactions and 7 genes.
The model file names no subsystems; reactions are grouped by the subsystem or pathway that their identifiers have in BiGG, VMH, KEGG or MetaCyc, so a group may be only a fragment of its pathway.

1. glutamine synthetase (GLNS), EC 6.3.1.2
   L-Glutamate + ATP + Ammonium -> Phosphate + H+ + ADP + L-Glutamine  (cytosol)
   Genes: glnA2 and glnA3 and glnA4 and glnA1

2. glutamate synthase (NADPH) (GLUSy), EC 1.4.1.13
   NADPH + H+ + L-Glutamine + 2-Oxoglutarate -> 2 L-Glutamate + NADP+  (cytosol)
   Genes: gltB and gltD

3. Glutamate Decarboxylase (GLUDC), EC 4.1.1.15
   L-Glutamate + H+ -> 4-Aminobutanoate + CO2  (cytosol)
   Genes: gadB

Genes: glnA2, glnA3, glnA4, glnA1, gadB, gltB, gltD